# Metabolic pathways - Yersinia pestis Z176003 (part 4 of 9)
KEGG pathway ypz01100
Organism: Yersinia pestis Z176003 (Prokaryotes > Bacteria > Enterobacteria > Yersinia)
Derived from the reference map by orthology, which does not show that the pathway is active here.

Adenine ribonucleotide biosynthesis, IMP => ADP,ATP (module M00049, complete in this genome):
1. IMP <=> N6-(1,2-Dicarboxyethyl)-AMP. GTP + IMP + L-Aspartate <=> GDP + Orthophosphate + N6-(1,2-Dicarboxyethyl)-AMP (R01135, EC 6.3.4.4). Catalysed by adenylosuccinate synthase: purA (YPZ3_0376).
2. N6-(1,2-Dicarboxyethyl)-AMP <=> AMP. N6-(1,2-Dicarboxyethyl)-AMP <=> Fumarate + AMP (R01083, EC 4.3.2.2). Catalysed by adenylosuccinate lyase: purB.
3. AMP <=> ADP. ATP + AMP <=> 2 ADP (R00127, EC 2.7.4.3). Catalysed by adenylate kinase: adk (YPZ3_2747).
4. ADP <=> ATP. ATP + NDP <=> ADP + Nucleoside triphosphate (R00331, EC 2.7.4.6). Catalysed by nucleoside-diphosphate kinase: ndk.

CMP-KDO biosynthesis, ribulose-5P => CMP-KDO (module M00063, complete in this genome):
1. D-Ribulose 5-phosphate <=> D-Arabinose 5-phosphate. D-Arabinose 5-phosphate <=> D-Ribulose 5-phosphate (R01530, EC 5.3.1.13). Catalysed by arabinose-5-phosphate isomerase: YPZ3_3192.
2. D-Arabinose 5-phosphate <=> 3-Deoxy-D-manno-octulosonate 8-phosphate. 3-Deoxy-D-manno-octulosonate 8-phosphate + Orthophosphate <=> Phosphoenolpyruvate + D-Arabinose 5-phosphate + H2O (R03254, EC 2.5.1.55). Catalysed by 2-dehydro-3-deoxyphosphooctonate aldolase (KDO 8-P synthase): kdsA (YPZ3_1798).
3. 3-Deoxy-D-manno-octulosonate 8-phosphate <=> 3-Deoxy-D-manno-octulosonate. 3-Deoxy-D-manno-octulosonate 8-phosphate + H2O <=> 3-Deoxy-D-manno-octulosonate + Orthophosphate (R03350, EC 3.1.3.45). Catalysed by 3-deoxy-D-manno-octulosonate 8-phosphate phosphatase (KDO 8-P phosphatase): kdsC (YPZ3_3191).
4. 3-Deoxy-D-manno-octulosonate <=> CMP-3-deoxy-D-manno-octulosonate. CTP + 3-Deoxy-D-manno-octulosonate <=> Diphosphate + CMP-3-deoxy-D-manno-octulosonate (R03351, EC 2.7.7.38). Catalysed by 3-deoxy-manno-octulosonate cytidylyltransferase (CMP-KDO synthetase): kdsB (YPZ3_1277).

Assimilatory sulfate reduction, sulfate => H2S (module M00176, complete in this genome):
1. Sulfate <=> Adenylyl sulfate. ATP + Sulfate <=> Diphosphate + Adenylyl sulfate (R00529, EC 2.7.7.4). Catalysed by sulfate adenylyltransferase subunit 1: cysN (YPZ3_2964); sulfate adenylyltransferase subunit 2: cysD (YPZ3_2965).
2. Adenylyl sulfate <=> 3'-Phosphoadenylyl sulfate. ATP + Adenylyl sulfate <=> ADP + 3'-Phosphoadenylyl sulfate (R00509, EC 2.7.1.25). Catalysed by adenylylsulfate kinase: cysC (YPZ3_2963).
3. 3'-Phosphoadenylyl sulfate <=> Sulfite. Thioredoxin + 3'-Phosphoadenylyl sulfate <=> Thioredoxin disulfide + Sulfite + Adenosine 3',5'-bisphosphate (R02021, EC 1.8.4.8). Catalysed by phosphoadenosine phosphosulfate reductase: YPZ3_2968.
4. Sulfite <=> Hydrogen sulfide. Hydrogen sulfide + 3 NADP+ + 3 H2O <=> Sulfite + 3 NADPH + 3 H+ (R00858, EC 1.8.1.2). Catalysed by sulfite reductase (NADPH) flavoprotein alpha-component: cysJ (YPZ3_2970); sulfite reductase (NADPH) hemoprotein beta-component: cysI (YPZ3_2969).

Glycine cleavage system (module M00621, complete in this genome):
1. Glycine + Lipoylprotein <=> [Protein]-S8-aminomethyldihydrolipoyllysine + CO2 (R03425, EC 1.4.4.2). Catalysed by glycine cleavage system P protein (glycine dehydrogenase): gcvP (YPZ3_0819).
2. [Protein]-S8-aminomethyldihydrolipoyllysine + Tetrahydrofolate <=> Dihydrolipoylprotein + 5,10-Methylenetetrahydrofolate + Ammonia (R04125, EC 2.1.2.10). Catalysed by glycine cleavage system T protein (aminomethyltransferase): gcvT (YPZ3_0817).
3. Dihydrolipoylprotein <=> Lipoylprotein. Dihydrolipoylprotein + NAD+ <=> Lipoylprotein + NADH + H+ (R03815, EC 1.8.1.4). Catalysed by dihydrolipoyl dehydrogenase: lpdA, YPZ3_3458.
4. From the substrate of step 2: Glycine + Tetrahydrofolate <=> Ammonia + 5,10-Methylenetetrahydrofolate. Glycine + Tetrahydrofolate + NAD+ <=> 5,10-Methylenetetrahydrofolate + Ammonia + CO2 + NADH + H+ (R01221, EC 1.4.1.27). Catalysed by glycine cleavage system P protein (glycine dehydrogenase): gcvP; dihydrolipoyl dehydrogenase: lpdA, YPZ3_3458; glycine cleavage system T protein (aminomethyltransferase): gcvT; glycine cleavage system H protein: gcsH (YPZ3_0818).

Galactose degradation, Leloir pathway, galactose => alpha-D-glucose-1P (module M00632, complete in this genome):
1. D-Galactose <=> alpha-D-Galactose (R10619, EC 5.1.3.3). Catalysed by aldose 1-epimerase: YPZ3_1030.
2. alpha-D-Galactose <=> alpha-D-Galactose 1-phosphate. ATP + alpha-D-Galactose <=> ADP + alpha-D-Galactose 1-phosphate (R01092, EC 2.7.1.6). Catalysed by galactokinase: galK (YPZ3_1031).
3. alpha-D-Galactose 1-phosphate + UDP-glucose <=> UDP-alpha-D-galactose + D-Glucose 1-phosphate. UDP-glucose + alpha-D-Galactose 1-phosphate <=> D-Glucose 1-phosphate + UDP-alpha-D-galactose (R00955, EC 2.7.7.12). Catalysed by UDPglucose--hexose-1-phosphate uridylyltransferase: galT (YPZ3_1032).
4. UDP-alpha-D-galactose <=> UDP-glucose. UDP-glucose <=> UDP-alpha-D-galactose (R00291, EC 5.1.3.2). Catalysed by UDP-glucose 4-epimerase: galE (YPZ3_1033).

Leucine biosynthesis, 2-oxoisovalerate => 2-oxoisocaproate (module M00432, complete in this genome):
1. 3-Methyl-2-oxobutanoic acid + Acetyl-CoA <=> alpha-Isopropylmalate. alpha-Isopropylmalate + CoA <=> Acetyl-CoA + 3-Methyl-2-oxobutanoic acid + H2O (R01213, EC 2.3.3.13). Catalysed by 2-isopropylmalate synthase: leuA (YPZ3_0515).
2. alpha-Isopropylmalate => (2R,3S)-3-Isopropylmalate. alpha-Isopropylmalate <=> 2-Isopropylmaleate + H2O (R03968, EC 4.2.1.33). Catalysed by 3-isopropylmalate/(R)-2-methylmalate dehydratase large subunit: leuC (YPZ3_0513); 3-isopropylmalate/(R)-2-methylmalate dehydratase small subunit: leuD (YPZ3_0512). Then: (2R,3S)-3-Isopropylmalate <=> 2-Isopropylmaleate + H2O (R04001, EC 4.2.1.33). Catalysed by 3-isopropylmalate/(R)-2-methylmalate dehydratase large subunit: leuC; 3-isopropylmalate/(R)-2-methylmalate dehydratase small subunit: leuD.
3. (2R,3S)-3-Isopropylmalate <=> 4-Methyl-2-oxopentanoate. (2R,3S)-3-Isopropylmalate + NAD+ <=> (2S)-2-Isopropyl-3-oxosuccinate + NADH + H+ (R04426, EC 1.1.1.85). Catalysed by 3-isopropylmalate dehydrogenase: YPZ3_0514. Then: 4-Methyl-2-oxopentanoate + CO2 <=> (2S)-2-Isopropyl-3-oxosuccinate (R01652). Non-enzymatic.

Fatty acid biosynthesis, initiation (module M00082, complete in this genome):
1. Acetyl-CoA <=> Malonyl-CoA. ATP + Acetyl-CoA + HCO3- <=> ADP + Orthophosphate + Malonyl-CoA (R00742, EC 6.4.1.2). Catalysed by acetyl-CoA carboxylase, biotin carboxylase subunit: accC (YPZ3_3142); acetyl-CoA carboxylase carboxyl transferase subunit alpha: accA (YPZ3_0967); acetyl-CoA carboxylase carboxyl transferase subunit beta: accD (YPZ3_2537); acetyl-CoA carboxylase biotin carboxyl carrier protein: accB (YPZ3_3143).
2. Malonyl-CoA <=> Malonyl-[acyl-carrier protein]. Malonyl-CoA + Acyl-carrier protein <=> CoA + Malonyl-[acyl-carrier protein] (R01626, EC 2.3.1.39). Catalysed by [acyl-carrier-protein] S-malonyltransferase: YPZ3_1333, fabD (YPZ3_2090).
3. From the substrate of step 1: Acetyl-CoA <=> Acetyl-[acyl-carrier protein]. Reaction R01624. No gene is listed for this step.
4. Acetyl-[acyl-carrier protein] + Malonyl-[acyl-carrier protein] <=> Acetoacetyl-[acp]. Reaction R04355 (YPZ3_1326, fabB, fabF, YPZ3_2088), as in step 1 of module M00083.
- Alternative to steps 3-4: Acetyl-CoA + Malonyl-[acyl-carrier protein] <=> Acetoacetyl-[acp]. Acetyl-CoA + Malonyl-[acyl-carrier protein] <=> Acetoacetyl-[acp] + CoA + CO2 (R10707, EC 2.3.1.180). Catalysed by 3-oxoacyl-[acyl-carrier-protein] synthase III: YPZ3_1841, fabH (YPZ3_2091).

Pyruvate oxidation, pyruvate => acetyl-CoA (module M00307, complete in this genome):
1. Pyruvate + Thiamin diphosphate => 2-(alpha-Hydroxyethyl)thiamine diphosphate. Pyruvate + Thiamin diphosphate <=> 2-(alpha-Hydroxyethyl)thiamine diphosphate + CO2 (R00014, EC 1.2.4.1, 2.2.1.6). Catalysed by pyruvate dehydrogenase E1 component: aceE (YPZ3_3016); acetolactate synthase I/II/III large subunit: YPZ3_0519, YPZ3_1578, ilvG; acetolactate synthase I/III small subunit: ilvH, ilvN.
2. 2-(alpha-Hydroxyethyl)thiamine diphosphate + Enzyme N6-(lipoyl)lysine <=> [Dihydrolipoyllysine-residue acetyltransferase] S-acetyldihydrolipoyllysine + Thiamin diphosphate (R03270, EC 1.2.4.1). Catalysed by pyruvate dehydrogenase E1 component: aceE.
3. [Dihydrolipoyllysine-residue acetyltransferase] S-acetyldihydrolipoyllysine => Acetyl-CoA + Enzyme N6-(dihydrolipoyl)lysine. Acetyl-CoA + Enzyme N6-(dihydrolipoyl)lysine <=> CoA + [Dihydrolipoyllysine-residue acetyltransferase] S-acetyldihydrolipoyllysine (R02569, EC 2.3.1.12). Catalysed by pyruvate dehydrogenase E2 component (dihydrolipoyllysine-residue acetyltransferase): aceF (YPZ3_3015).
- Alternative to steps 1-3: Pyruvate <=> Acetyl-CoA. Pyruvate + CoA + NAD+ <=> Acetyl-CoA + CO2 + NADH + H+ (R00209, EC 1.2.1.104). Catalysed by pyruvate dehydrogenase E1 component: aceE; dihydrolipoyl dehydrogenase: lpdA, YPZ3_3458; pyruvate dehydrogenase E2 component (dihydrolipoyllysine-residue acetyltransferase): aceF. Alternatively: 2 Reduced ferredoxin + Acetyl-CoA + CO2 + 2 H+ <=> 2 Oxidized ferredoxin + Pyruvate + CoA (R01196, EC 1.2.7.1). Catalysed by pyruvate-ferredoxin/flavodoxin oxidoreductase: nifJ (YPZ3_1543). Alternatively: Pyruvate + CoA + Oxidized flavodoxin <=> Acetyl-CoA + CO2 + Reduced flavodoxin (R10866, EC 1.2.8.1). Catalysed by pyruvate-ferredoxin/flavodoxin oxidoreductase: nifJ.
4. Enzyme N6-(dihydrolipoyl)lysine <=> Enzyme N6-(lipoyl)lysine. Reaction R07618 (lpdA, YPZ3_3458), as in step 6 of module M00009.

Glycogen biosynthesis, glucose-1P => glycogen/starch (module M00854, complete in this genome):
1. D-Glucose 1-phosphate <=> UDP-glucose. UTP + D-Glucose 1-phosphate <=> Diphosphate + UDP-glucose (R00289, EC 2.7.7.9). Catalysed by UTP--glucose-1-phosphate uridylyltransferase: galU (YPZ3_1404), galF (YPZ3_1405).
2. UDP-glucose <=> Amylose. Reaction R00292. No gene is listed for this step.
3. From the substrate of step 1: D-Glucose 1-phosphate <=> ADP-glucose. ATP + D-Glucose 1-phosphate <=> Diphosphate + ADP-glucose (R00948, EC 2.7.7.27). Catalysed by glucose-1-phosphate adenylyltransferase: glgC (YPZ3_2218).
4. ADP-glucose <=> Amylose. ADP-glucose + Amylose <=> ADP + Amylose (R02421, EC 2.4.1.21). Catalysed by starch synthase: glgA (YPZ3_2219).
5. Amylose <=> Starch (R02110, EC 2.4.1.18). Catalysed by 1,4-alpha-glucan branching enzyme: YPZ3_2216.

Lipoic acid biosynthesis, plants and bacteria, octanoyl-ACP => dihydrolipoyl-E2/H (module M00881, complete in this genome):
1. Octanoyl-[acp] <=> [Lipoyl-carrier protein E2]-N6-octanoyl-L-lysine. Octanoyl-[acp] + Lipoyl-carrier protein E2 <=> [Lipoyl-carrier protein E2]-N6-octanoyl-L-lysine + Acyl-carrier protein (R12427, EC 2.3.1.181). Catalysed by lipoyl(octanoyl) transferase: YPZ3_2294.
2. [Lipoyl-carrier protein E2]-N6-octanoyl-L-lysine <=> Enzyme N6-(dihydrolipoyl)lysine. [Lipoyl-carrier protein E2]-N6-octanoyl-L-lysine + [Fe-S] cluster scaffold protein carrying a [4Fe-4S]2+ cluster + 2 S-Adenosyl-L-methionine + 2 Reduced [2Fe-2S] ferredoxin + 8 H+ <=> Enzyme N6-(dihydrolipoyl)lysine + [Fe-S] cluster scaffold protein + 2 Hydrogen sulfide + 4 Fe2+ + 2 L-Methionine + 2 5'-Deoxyadenosine + 2 Oxidized [2Fe-2S] ferredoxin (R12423, EC 2.8.1.8). Catalysed by lipoyl synthase: lipA (YPZ3_2293).
3. From the substrate of step 1: Octanoyl-[acp] <=> [Glycine cleavage system H]-N6-octanoyl-L-lysine. Octanoyl-[acp] + Glycine cleavage system H <=> [Glycine cleavage system H]-N6-octanoyl-L-lysine + Acyl-carrier protein (R12428, EC 2.3.1.181). Catalysed by lipoyl(octanoyl) transferase: YPZ3_2294.
4. [Glycine cleavage system H]-N6-octanoyl-L-lysine <=> Dihydrolipoylprotein. [Glycine cleavage system H]-N6-octanoyl-L-lysine + [Fe-S] cluster scaffold protein carrying a [4Fe-4S]2+ cluster + 2 S-Adenosyl-L-methionine + 2 Reduced [2Fe-2S] ferredoxin + 8 H+ <=> Dihydrolipoylprotein + [Fe-S] cluster scaffold protein + 2 Hydrogen sulfide + 4 Fe2+ + 2 L-Methionine + 2 5'-Deoxyadenosine + 2 Oxidized [2Fe-2S] ferredoxin (R12424, EC 2.8.1.8). Catalysed by lipoyl synthase: lipA.

Aerobactin biosynthesis, lysine => aerobactin (module M00918, complete in this genome):
1. L-Lysine <=> N6-Hydroxy-L-lysine. L-Lysine + Oxygen + NADPH + H+ <=> N6-Hydroxy-L-lysine + NADP+ + H2O (R00448, EC 1.14.13.59). Catalysed by lysine N6-hydroxylase: iucD (YPZ3_0745).
2. N6-Hydroxy-L-lysine <=> N6-Acetyl-N6-hydroxy-L-lysine. Acetyl-CoA + N6-Hydroxy-L-lysine <=> CoA + N6-Acetyl-N6-hydroxy-L-lysine (R03168, EC 2.3.1.102). Catalysed by acetyl CoA:N6-hydroxylysine acetyl transferase: iucB (YPZ3_0747).
3. N6-Acetyl-N6-hydroxy-L-lysine + Citrate <=> N2-Citryl-N6-acetyl-N6-hydroxy-L-lysine. Citrate + N6-Acetyl-N6-hydroxy-L-lysine + ATP <=> N2-Citryl-N6-acetyl-N6-hydroxy-L-lysine + AMP + Diphosphate (R10090, EC 6.3.2.38). Catalysed by N2-citryl-N6-acetyl-N6-hydroxylysine synthase: iucA2 (YPZ3_0748), iucA1 (YPZ3_0749).
4. N2-Citryl-N6-acetyl-N6-hydroxy-L-lysine <=> Aerobactin. N2-Citryl-N6-acetyl-N6-hydroxy-L-lysine + N6-Acetyl-N6-hydroxy-L-lysine + ATP <=> Aerobactin + AMP + Diphosphate (R10091, EC 6.3.2.39). Catalysed by aerobactin synthase: iucC (YPZ3_0746).

dTDP-D-Fuc4NAc biosynthesis, Glc-1P => dTDP-D-Fuc4NAc (module M01025, complete in this genome):
1. D-Glucose 1-phosphate <=> dTDP-glucose. dTTP + D-Glucose 1-phosphate <=> Diphosphate + dTDP-glucose (R02328, EC 2.7.7.24). Catalysed by glucose-1-phosphate thymidylyltransferase: rffH (YPZ3_3415).
2. dTDP-glucose <=> dTDP-4-oxo-6-deoxy-D-glucose. dTDP-glucose <=> dTDP-4-oxo-6-deoxy-D-glucose + H2O (R06513, EC 4.2.1.46). Catalysed by dTDP-glucose 4,6-dehydratase: rffG (YPZ3_3416).
3. dTDP-4-oxo-6-deoxy-D-glucose <=> dTDP-4-amino-4,6-dideoxy-D-galactose. dTDP-4-amino-4,6-dideoxy-D-galactose + 2-Oxoglutarate <=> dTDP-4-oxo-6-deoxy-D-glucose + L-Glutamate (R04438, EC 2.6.1.59). Catalysed by dTDP-4-amino-4,6-dideoxygalactose transaminase: rffA (YPZ3_3413).
4. dTDP-4-amino-4,6-dideoxy-D-galactose <=> dTDP-4-acetamido-4,6-dideoxy-alpha-D-galactose. Acetyl-CoA + dTDP-4-amino-4,6-dideoxy-D-galactose <=> CoA + dTDP-4-acetamido-4,6-dideoxy-alpha-D-galactose (R10142, EC 2.3.1.210). Catalysed by dTDP-4-amino-4,6-dideoxy-D-galactose acyltransferase: wecD (YPZ3_3414).

Serine biosynthesis, glycerate-3P => serine (module M00020, complete in this genome):
1. 3-Phospho-D-glycerate <=> 3-Phosphonooxypyruvate. 3-Phospho-D-glycerate + NAD+ <=> 3-Phosphonooxypyruvate + NADH + H+ (R01513, EC 1.1.1.95). Catalysed by D-3-phosphoglycerate dehydrogenase / 2-oxoglutarate reductase: serA (YPZ3_0810), YPZ3_1177.
2. 3-Phosphonooxypyruvate <=> O-Phospho-L-serine. O-Phospho-L-serine + 2-Oxoglutarate <=> 3-Phosphonooxypyruvate + L-Glutamate (R04173, EC 2.6.1.52). Catalysed by phosphoserine aminotransferase: YPZ3_1269.
3. O-Phospho-L-serine <=> L-Serine. O-Phospho-L-serine + H2O <=> L-Serine + Orthophosphate (R00582, EC 3.1.3.3). Catalysed by phosphoserine phosphatase: serB (YPZ3_0429).

Phenylalanine biosynthesis, chorismate => phenylpyruvate => phenylalanine (module M00024, complete in this genome):
1. Chorismate <=> Prephenate (R01715, EC 5.4.99.5). Catalysed by chorismate mutase: YPZ3_1235; chorismate mutase / prephenate dehydratase: YPZ3_2886; chorismate mutase / prephenate dehydrogenase: tyrA (YPZ3_2890).
2. Prephenate <=> Phenylpyruvate. Prephenate <=> Phenylpyruvate + H2O + CO2 (R01373, EC 4.2.1.51, 4.2.1.91). Catalysed by cyclohexadienyl dehydratase: YPZ3_2943; chorismate mutase / prephenate dehydratase: YPZ3_2886.
3. Phenylpyruvate <=> L-Phenylalanine. L-Phenylalanine + 2-Oxoglutarate <=> Phenylpyruvate + L-Glutamate (R00694, EC 2.6.1.1, 2.6.1.57, 2.6.1.9). Catalysed by aspartate aminotransferase: aspC (YPZ3_1287); histidinol-phosphate aminotransferase: hisC; aromatic-amino-acid transaminase: tyrB (YPZ3_0277).

Tyrosine biosynthesis, chorismate => HPP => tyrosine (module M00025, complete in this genome):
1. Chorismate <=> Prephenate. Reaction R01715 (YPZ3_1235, YPZ3_2886, tyrA), as in step 1 of module M00024.
2. Prephenate <=> 3-(4-Hydroxyphenyl)pyruvate. Prephenate + NAD+ <=> 3-(4-Hydroxyphenyl)pyruvate + CO2 + NADH + H+ (R01728, EC 1.3.1.12). Catalysed by chorismate mutase / prephenate dehydrogenase: tyrA.
3. 3-(4-Hydroxyphenyl)pyruvate <=> L-Tyrosine. L-Tyrosine + 2-Oxoglutarate <=> 3-(4-Hydroxyphenyl)pyruvate + L-Glutamate (R00734, EC 2.6.1.1, 2.6.1.57, 2.6.1.9). Catalysed by aspartate aminotransferase: aspC; histidinol-phosphate aminotransferase: hisC; aromatic-amino-acid transaminase: tyrB.

Proline biosynthesis, glutamate => proline (module M00015, complete in this genome):
1. L-Glutamate <=> L-Glutamyl 5-phosphate. ATP + L-Glutamate <=> ADP + L-Glutamyl 5-phosphate (R00239, EC 2.7.2.11). Catalysed by glutamate 5-kinase: proB (YPZ3_2831).
2. L-Glutamyl 5-phosphate <=> L-Glutamate 5-semialdehyde. L-Glutamate 5-semialdehyde + Orthophosphate + NADP+ <=> L-Glutamyl 5-phosphate + NADPH + H+ (R03313, EC 1.2.1.41). Catalysed by glutamate-5-semialdehyde dehydrogenase: proA (YPZ3_2830).
3. L-Glutamate 5-semialdehyde <=> (S)-1-Pyrroline-5-carboxylate. L-Glutamate 5-semialdehyde <=> (S)-1-Pyrroline-5-carboxylate + H2O (R03314). Non-enzymatic.
4. (S)-1-Pyrroline-5-carboxylate <=> L-Proline. L-Proline + NADP+ <=> (S)-1-Pyrroline-5-carboxylate + NADPH + H+ (R01251, EC 1.5.1.2). Catalysed by pyrroline-5-carboxylate reductase: proC (YPZ3_0785).

Betaine biosynthesis, choline => betaine (module M00555, complete in this genome):
1. Choline <=> Betaine aldehyde. Choline + Acceptor <=> Betaine aldehyde + Reduced acceptor (R01025, EC 1.1.99.1). Catalysed by choline dehydrogenase: betA (YPZ3_1055).
2. Betaine aldehyde <=> Betaine. Betaine aldehyde + NAD+ + H2O <=> Betaine + NADH + 2 H+ (R02565, EC 1.2.1.8). Catalysed by betaine-aldehyde dehydrogenase: betB (YPZ3_1056). Alternatively: Betaine aldehyde + NADP+ + H2O <=> Betaine + NADPH + 2 H+ (R02566, EC 1.2.1.8). Catalysed by betaine-aldehyde dehydrogenase: betB.

Dissimilatory nitrate reduction, nitrate => ammonia (module M00530, complete in this genome):
1. Nitrate <=> Nitrite. Nitrite + Acceptor + H2O <=> Nitrate + Reduced acceptor (R00798, EC 1.7.99.-). Catalysed by nitrate reductase (cytochrome): napA (YPZ3_2677); nitrate reductase (cytochrome), electron transfer subunit: napB (YPZ3_2676). Alternatively: 2 Ferrocytochrome + Nitrate <=> 2 Ferricytochrome + Nitrite + H2O (R03071, EC 1.9.6.1). Catalysed by nitrate reductase (cytochrome): napA.
2. Nitrite <=> Ammonia. Ammonia + 3 NAD+ + 2 H2O <=> Nitrite + 3 NADH + 3 H+ (R00787, EC 1.7.1.15). Catalysed by nitrite reductase (NADH) large subunit: nirB (YPZ3_0140); nitrite reductase (NADH) small subunit: nirD (YPZ3_0139).

Phosphatidylethanolamine (PE) biosynthesis, PA => PS => PE (module M00093, complete in this genome):
1. Phosphatidate <=> CDP-diacylglycerol. CTP + Phosphatidate <=> Diphosphate + CDP-diacylglycerol (R01799, EC 2.7.7.41). Catalysed by phosphatidate cytidylyltransferase: YPZ3_0957, YPZ3_2500.
2. CDP-diacylglycerol <=> Phosphatidylserine. CDP-diacylglycerol + L-Serine <=> CMP + Phosphatidylserine (R01800, EC 2.7.8.8). Catalysed by CDP-diacylglycerol---serine O-phosphatidyltransferase: YPZ3_2877.
3. Phosphatidylserine <=> Phosphatidylethanolamine. Phosphatidylserine <=> Phosphatidylethanolamine + CO2 (R02055, EC 4.1.1.65). Catalysed by phosphatidylserine decarboxylase: psd (YPZ3_0363).

Arginine biosynthesis, ornithine => arginine (module M00844, complete in this genome):
1. Carbamoyl phosphate + L-Ornithine <=> L-Citrulline. Carbamoyl phosphate + L-Ornithine <=> Orthophosphate + L-Citrulline (R01398, EC 2.1.3.3). Catalysed by ornithine carbamoyltransferase: argI (YPZ3_3041).
2. L-Citrulline + L-Aspartate <=> N-(L-Arginino)succinate. ATP + L-Citrulline + L-Aspartate <=> AMP + Diphosphate + N-(L-Arginino)succinate (R01954, EC 6.3.4.5). Catalysed by argininosuccinate synthase: argG (YPZ3_1433).
3. N-(L-Arginino)succinate <=> L-Arginine + Fumarate. N-(L-Arginino)succinate <=> Fumarate + L-Arginine (R01086, EC 4.3.2.1). Catalysed by argininosuccinate lyase: argH (YPZ3_3464).

GDP-Man biosynthesis, Fru-6P => GDP-Man (module M01000, complete in this genome):
1. D-Fructose 6-phosphate <=> D-Mannose 6-phosphate. D-Mannose 6-phosphate <=> D-Fructose 6-phosphate (R00772, EC 5.3.1.8). Catalysed by mannose-6-phosphate isomerase: manA (YPZ3_1595).
2. D-Mannose 6-phosphate <=> D-Mannose 1-phosphate (R01818, EC 5.4.2.8). Catalysed by phosphomannomutase: manB (YPZ3_2127), manB (YPZ3_2729).
3. D-Mannose 1-phosphate <=> GDP-mannose. GTP + D-Mannose 1-phosphate <=> Diphosphate + GDP-mannose (R00885, EC 2.7.7.13). Catalysed by mannose-1-phosphate guanylyltransferase: YPZ3_2731.

Cysteine biosynthesis, serine => cysteine (module M00021, complete in this genome):
1. L-Serine <=> O-Acetyl-L-serine. L-Serine + Acetyl-CoA <=> O-Acetyl-L-serine + CoA (R00586, EC 2.3.1.30). Catalysed by serine O-acetyltransferase: cysE (YPZ3_0063).
2. O-Acetyl-L-serine + Hydrogen sulfide <=> L-Cysteine. O-Acetyl-L-serine + Hydrogen sulfide <=> L-Cysteine + Acetate (R00897, EC 2.5.1.47). Catalysed by cysteine synthase: cysK (YPZ3_2636), YPZ3_2769.

Glutathione biosynthesis, glutamate => glutathione (module M00118, complete in this genome):
1. L-Glutamate <=> gamma-L-Glutamyl-L-cysteine. ATP + L-Glutamate + L-Cysteine <=> ADP + Orthophosphate + gamma-L-Glutamyl-L-cysteine (R00894, EC 6.3.2.2). Catalysed by glutamate---cysteine ligase: gshA (YPZ3_2905).
2. gamma-L-Glutamyl-L-cysteine <=> Glutathione. ATP + gamma-L-Glutamyl-L-cysteine + Glycine <=> ADP + Orthophosphate + Glutathione (R00497, EC 6.3.2.3). Catalysed by glutathione synthase: gshB (YPZ3_0792).

Phosphate acetyltransferase-acetate kinase pathway, acetyl-CoA => acetate (module M00579, complete in this genome):
1. Acetyl-CoA <=> Acetyl phosphate. Acetyl-CoA + Orthophosphate <=> CoA + Acetyl phosphate (R00230, EC 2.3.1.8). Catalysed by phosphate acetyltransferase: pta (YPZ3_2268).
2. Acetyl phosphate <=> Acetate. ATP + Acetate <=> ADP + Acetyl phosphate (R00315, EC 2.7.2.1). Catalysed by acetate kinase: ackA (YPZ3_2267).

Glycogen degradation, glycogen => glucose-6P (module M00855, complete in this genome):
1. Starch <=> D-Glucose 1-phosphate. Starch + Orthophosphate <=> Amylose + D-Glucose 1-phosphate (R02111, EC 2.4.1.1). Catalysed by glycogen phosphorylase: YPZ3_0108, YPZ3_2220; 4-alpha-glucanotransferase: malQ (YPZ3_0109); glycogen debranching enzyme: glgX (YPZ3_2217).
2. D-Glucose 1-phosphate <=> D-Glucose 6-phosphate (R08639, EC 5.4.2.2). Catalysed by phosphoglucomutase: pgm (YPZ3_2368).

Proline degradation, proline => glutamate (module M00970, complete in this genome):
1. L-Proline <=> (S)-1-Pyrroline-5-carboxylate. L-Proline + Quinone <=> (S)-1-Pyrroline-5-carboxylate + Hydroquinone (R01253, EC 1.5.5.2). Catalysed by RHH-type transcriptional regulator, proline utilization regulon repressor / proline dehydrogenase / delta 1-pyrroline-5-carboxylate dehydrogenase: putA (YPZ3_1877).
2. (S)-1-Pyrroline-5-carboxylate <=> L-Glutamate 5-semialdehyde. L-Glutamate 5-semialdehyde <=> (S)-1-Pyrroline-5-carboxylate + H2O (R03314). Non-enzymatic.
3. L-Glutamate 5-semialdehyde <=> L-Glutamate. L-Glutamate 5-semialdehyde + NADP+ + H2O <=> L-Glutamate + NADPH + H+ (R13148, EC 1.2.1.88). Catalysed by RHH-type transcriptional regulator, proline utilization regulon repressor / proline dehydrogenase / delta 1-pyrroline-5-carboxylate dehydrogenase: putA.

GDP-L-Fuc biosynthesis, GDP-Man => GDP-L-Fuc (module M01016, complete in this genome):
1. GDP-mannose <=> GDP-4-dehydro-6-deoxy-D-mannose. GDP-mannose <=> GDP-4-dehydro-6-deoxy-D-mannose + H2O (R00888, EC 4.2.1.47). Catalysed by GDPmannose 4,6-dehydratase: YPZ3_2733, YPZ3_2734.
2. GDP-4-dehydro-6-deoxy-D-mannose <=> GDP-L-fucose. GDP-L-fucose + NADP+ <=> GDP-4-dehydro-6-deoxy-D-mannose + NADPH + H+ (R05692, EC 1.1.1.271). Catalysed by GDP-L-fucose synthase: wcaG (YPZ3_2732).

UDP-ManNAcA biosynthesis, UDP-GlcNAc => UDP-ManNAcA (module M01014, complete in this genome):
1. UDP-N-acetyl-alpha-D-glucosamine <=> UDP-N-acetyl-D-mannosamine (R00420, EC 5.1.3.14). Catalysed by UDP-N-acetylglucosamine 2-epimerase (non-hydrolysing): rffE (YPZ3_3418).
2. UDP-N-acetyl-D-mannosamine <=> UDP-N-acetyl-D-mannosaminouronate. UDP-N-acetyl-D-mannosamine + 2 NAD+ + H2O <=> UDP-N-acetyl-D-mannosaminouronate + 2 NADH + 2 H+ (R03317, EC 1.1.1.336). Catalysed by UDP-N-acetyl-D-mannosaminuronic acid dehydrogenase: rffD (YPZ3_3417).

Reductive pentose phosphate cycle (Calvin cycle) (module M00165, partly present):
1. CO2 + D-Ribulose 1,5-bisphosphate <=> 3-Phospho-D-glycerate. Reaction R00024. No gene is listed for this step.
2. 3-Phospho-D-glycerate <=> 3-Phospho-D-glyceroyl phosphate. Reaction R01512 (pgk), as in step 7 of module M00001.
3. 3-Phospho-D-glyceroyl phosphate <=> D-Glyceraldehyde 3-phosphate. Reaction R01061 (YPZ3_1687), as in step 6 of module M00001.
4. D-Glyceraldehyde 3-phosphate <=> Glycerone phosphate. Reaction R01015 (YPZ3_0078), as in step 5 of module M00001.
5. D-Glyceraldehyde 3-phosphate + Glycerone phosphate <=> D-Fructose 1,6-bisphosphate. Reaction R01068 (fbaA, YPZ3_2204), as in step 4 of module M00001.
6. D-Fructose 1,6-bisphosphate <=> D-Fructose 6-phosphate. Reaction R00762 (glpX, fbp), as in step 8 of module M00003.
7. D-Fructose 6-phosphate + D-Glyceraldehyde 3-phosphate <=> D-Erythrose 4-phosphate + D-Xylulose 5-phosphate. Reaction R01067 (tktA, YPZ3_2916, YPZ3_2917), as in step 8 of module M00004.
8. D-Erythrose 4-phosphate + Glycerone phosphate <=> Sedoheptulose 1,7-bisphosphate. Sedoheptulose 1,7-bisphosphate <=> Glycerone phosphate + D-Erythrose 4-phosphate (R01829, EC 4.1.2.13). Catalysed by fructose-bisphosphate aldolase, class II: fbaA, YPZ3_2204.
9. From the product of step 7: D-Erythrose 4-phosphate + D-Fructose 6-phosphate <=> Sedoheptulose 7-phosphate + D-Glyceraldehyde 3-phosphate. Reaction R08575 (talB), as in step 7 of module M00004.
10. From the product of step 8: Sedoheptulose 1,7-bisphosphate <=> Sedoheptulose 7-phosphate. Reaction R01845. No gene is listed for this step.
11. Sedoheptulose 7-phosphate + D-Glyceraldehyde 3-phosphate <=> D-Ribose 5-phosphate + D-Xylulose 5-phosphate. Reaction R01641 (tktA, YPZ3_2916, YPZ3_2917), as in step 6 of module M00004.
12. D-Ribose 5-phosphate <=> D-Ribulose 5-phosphate. Reaction R01056 (rpiA, rpiB), as in step 5 of module M00004.
13. From the product of step 11: D-Xylulose 5-phosphate <=> D-Ribulose 5-phosphate. Reaction R01529 (rpe), as in step 4 of module M00004.
14. D-Ribulose 5-phosphate <=> D-Ribulose 1,5-bisphosphate. ATP + D-Ribulose 5-phosphate <=> ADP + D-Ribulose 1,5-bisphosphate (R01523, EC 2.7.1.19). Catalysed by phosphoribulokinase: prk (YPZ3_0154).

Reductive citrate cycle (Arnon-Buchanan cycle) (module M00173, partly present):
1. Acetyl-CoA <=> Pyruvate. Reaction R01196 (nifJ), as in the alternative to steps 1-3 of module M00307. Alternatively: Reaction R10866 (nifJ), as in the alternative to steps 1-3 of module M00307.
2. Pyruvate <=> Phosphoenolpyruvate. ATP + Pyruvate + H2O <=> AMP + Phosphoenolpyruvate + Orthophosphate (R00199, EC 2.7.9.2). Catalysed by pyruvate, water dikinase: ppsA (YPZ3_1478).
3. Phosphoenolpyruvate <=> Oxaloacetate. Orthophosphate + Oxaloacetate <=> H2O + Phosphoenolpyruvate + CO2 (R00345, EC 4.1.1.31). Catalysed by phosphoenolpyruvate carboxylase: ppc (YPZ3_3468).
4. Oxaloacetate <=> (S)-Malate. Reaction R00342 (mdh), as in step 10 of module M00009.
5. (S)-Malate <=> Fumarate. Reaction R01082 (fumA, fumC), as in step 9 of module M00009.
6. Fumarate <=> Succinate. Reaction R02164 (sdhA, sdhB, sdhD, frdA, frdB, frdC, frdD), as in step 8 of module M00009.
7. Succinate <=> Succinyl-CoA. Reaction R00405 (sucD, sucC), as in step 7 of module M00009.
8. Succinyl-CoA <=> 2-Oxoglutarate. Reaction R01197. No gene is listed for this step.
9. 2-Oxoglutarate <=> Isocitrate. Reaction R00267 (icdA), as in step 3 of module M00009.
10. Isocitrate <=> cis-Aconitate. Reaction R01900 (acnA, acnB), as in step 2 of module M00009.
11. cis-Aconitate <=> Citrate. Reaction R01325 (acnA, acnB), as in step 2 of module M00009.
12. Citrate <=> (3S)-Citryl-CoA. Reaction R01322. No gene is listed for this step.
13. (3S)-Citryl-CoA <=> Oxaloacetate + Acetyl-CoA. Reaction R00354. No gene is listed for this step.

Heme biosynthesis, plants and bacteria, glutamate => heme (module M00121, partly present):
1. L-Glutamate <=> L-Glutamyl-tRNA(Glu). tRNA(Glu) + L-Glutamate + ATP <=> L-Glutamyl-tRNA(Glu) + Diphosphate + AMP (R05578, EC 6.1.1.17). Catalysed by glutamyl-tRNA synthetase: gltX (YPZ3_2629).
2. L-Glutamyl-tRNA(Glu) <=> (S)-4-Amino-5-oxopentanoate. Reaction R04109 (hemA), as in step 1 of module M00846.
3. (S)-4-Amino-5-oxopentanoate <=> 5-Aminolevulinate. Reaction R02272 (hemL), as in step 2 of module M00846.
4. 5-Aminolevulinate <=> Porphobilinogen. Reaction R00036 (hemB), as in step 3 of module M00846.
5. Porphobilinogen <=> Hydroxymethylbilane. Reaction R00084 (hemC), as in step 4 of module M00846.
6. Hydroxymethylbilane <=> Uroporphyrinogen III. Reaction R03165 (hemD), as in step 5 of module M00846.
7. Uroporphyrinogen III <=> Coproporphyrinogen III. Uroporphyrinogen III <=> Coproporphyrinogen III + 4 CO2 (R03197, EC 4.1.1.37). Catalysed by uroporphyrinogen decarboxylase: hemE (YPZ3_3295).
8. Coproporphyrinogen III <=> Protoporphyrinogen IX. Coproporphyrinogen III + Oxygen <=> Protoporphyrinogen IX + 2 CO2 + 2 H2O (R03220, EC 1.3.3.3). Catalysed by coproporphyrinogen III oxidase: hemF (YPZ3_2671). Alternatively: Coproporphyrinogen III + 2 S-Adenosyl-L-methionine <=> Protoporphyrinogen IX + 2 CO2 + 2 L-Methionine + 2 5'-Deoxyadenosine (R06895, EC 1.3.98.3). Catalysed by oxygen-independent coproporphyrinogen III oxidase: hemN (YPZ3_0020).
9. Protoporphyrinogen IX <=> Protoporphyrin. Reaction R03222 or R09489 or R12605. No gene is listed for this step.
10. Protoporphyrin <=> Heme. Protoporphyrin + Fe2+ <=> Heme + 2 H+ (R00310, EC 4.98.1.1). Catalysed by protoporphyrin/coproporphyrin ferrochelatase: hemH (YPZ3_2746).

KDO2-lipid A biosynthesis, Raetz pathway, LpxL-LpxM type (module M00060, partly present):
1. UDP-N-acetyl-alpha-D-glucosamine <=> UDP-3-O-(3-hydroxytetradecanoyl)-N-acetylglucosamine. (3R)-3-Hydroxytetradecanoyl-[acyl-carrier protein] + UDP-N-acetyl-alpha-D-glucosamine <=> Acyl-carrier protein + UDP-3-O-(3-hydroxytetradecanoyl)-N-acetylglucosamine (R04567, EC 2.3.1.129). Catalysed by UDP-N-acetylglucosamine acyltransferase: lpxA (YPZ3_0963).
